Organism: Pseudomonas aeruginosa
Category: Metabolite Pathway / Metabolic
Propagated by homology from SMP0001671

Summary
Phospholipids are membrane components in P. aeruginosa. All phospholipids contain sn-glycerol-3-phosphate esterified with fatty acids at the sn-1 and sn-2 positions. The reaction starts from a glycerone phosphate (dihydroxyacetone phosphate) produced in glycolysis. The glycerone phosphate is transformed into an sn-glycerol 3-phosphate (glycerol 3 phosphate) by NADPH-driven glycerol-3-phosphate dehydrogenase. sn-Glycerol 3-phosphate is transformed to a 1-acyl-sn-glycerol 3-phosphate (lysophosphatidic acid). This can be achieved by an sn-glycerol-3-phosphate acyltransferase that interacts either with a long-chain acyl-CoA or with an acyl-[acp]. The 1-acyl-sn-glycerol 3-phosphate is transformed into a 1,2-diacyl-sn-glycerol 3-phosphate (phosphatidic acid) through a 1-acylglycerol-3-phosphate O-acyltransferase. This compound is then converted into a CPD-diacylglycerol through a CTP phosphatidate cytididyltransferase. CPD-diacylglycerol can be transformed either into an L-1-phosphatidylserine or an L-1-phosphatidylglycerol-phosphate through a phosphatidylserine synthase or a phosphatidylglycerophosphate synthase, respectively. The L-1-phosphatidylserine transforms into L-1-phosphatidylethanolamine through a phosphatidylserine decarboxylase. On the other hand, L-1-phosphatidylglycerol-phosphate gets transformed into an L-1-phosphatidyl-glycerol through a phosphatidylglycerophosphatase. These 2 products combine to produce a cardiolipin and an ethanolamine. The L-1 phosphatidyl-glycerol can also interact with cardiolipin synthase resulting in a glycerol and a cardiolipin.

Reactions
1. Dihydroxyacetone phosphate + Hydrogen Ion + NADPH => NADP + Glycerol 3-phosphate; catalyst: glycerol-3-phosphate dehydrogenase (aerobic); EC 1.1.1.94
2. CDP-DG(17:0cycw7/16:0) + Glycerol 3-phosphate => Cytidine monophosphate + Hydrogen Ion + PGP(17:0cycw7/16:0); EC 2.7.8.5
3. Water + PGP(17:0cycw7/16:0) => PG(17:0cycw7/16:0) + Phosphate; catalyst: phosphatidylglycerophosphatase
4. PG(17:0cycw7/16:0) + PG(17:0cycw7/15:0cycw5) => Glycerol + CL(17:0cycw7/15:0cycw5/17:0cycw7/16:0); catalyst: cardiolipin synthase (clsA); EC 2.7.8.-
5. 9,10-Methylenehexadecanoyl-CoA + Glycerol 3-phosphate => Coenzyme A + LPA(17:0cycw7/0:0); catalyst: Glycerol-3-phosphate acyltransferase (plsB)
6. LPA(17:0cycw7/0:0) + 9,10-Methylenetetradecanoyl-CoA => Coenzyme A + PA(17:0cycw7/15:0cycw5)
7. Cytidine triphosphate + Hydrogen Ion + PA(17:0cycw7/15:0cycw5) => CDP-DG(17:0cycw7/15:0cycw5) + Pyrophosphate
8. L-Serine + CDP-DG(17:0cycw7/15:0cycw5) => Cytidine monophosphate + Hydrogen Ion + PS(17:0cycw7/15:0cycw5)
9. Hydrogen Ion + PS(17:0cycw7/15:0cycw5) => Carbon dioxide + PE(17:0cycw7/15:0cycw5); catalyst: Phosphatidylserine decarboxylase proenzyme (psd)
10. PG(17:0cycw7/16:0) + PE(17:0cycw7/15:0cycw5) => Ethanolamine + CL(17:0cycw7/15:0cycw5/17:0cycw7/16:0)
11. LPA(17:0cycw7/0:0) + acyl-[acp] => a holo-[acyl-carrier protein] + PA(17:0cycw7/15:0cycw5); EC 2.3.1.51
12. acyl-[acp] + Glycerol 3-phosphate => LPA(17:0cycw7/0:0) + a holo-[acyl-carrier protein]; catalyst: Glycerol-3-phosphate acyltransferase (plsB); EC 2.3.1.15

Linked pathways
Glycolysis and Pyruvate Dehydrogenase (SMP0000807) via Dihydroxyacetone phosphate

Proteins
Cardiolipin synthase A (clsA, B7V5T6); acyl-[acp]; Phosphatidylserine decarboxylase proenzyme (psd, A6VD70); Glycerol-3-phosphate acyltransferase (plsB, B7V2U0)

Metabolites
9,10-Methylenehexadecanoyl-CoA; 9,10-Methylenetetradecanoyl-CoA; CDP-DG(17:0cycw7/15:0cycw5); CDP-DG(17:0cycw7/16:0); CL(17:0cycw7/15:0cycw5/17:0cycw7/16:0); Carbon dioxide; Coenzyme A; Cytidine monophosphate; Cytidine triphosphate; Dihydroxyacetone phosphate; Ethanolamine; Glycerol; Glycerol 3-phosphate; Hydrogen Ion; L-Serine; LPA(17:0cycw7/0:0); NADP; NADPH; PA(17:0cycw7/15:0cycw5); PE(17:0cycw7/15:0cycw5); PG(17:0cycw7/15:0cycw5); PG(17:0cycw7/16:0); PGP(17:0cycw7/16:0); PS(17:0cycw7/15:0cycw5); Phosphate; Pyrophosphate; Water; a holo-[acyl-carrier protein]

References
PMID 17038190, PMID 28767643, PMID 8654980, PMID 10984043, PMID 19047519

Pathway: Phospholipid Biosynthesis CL(17:0cycw7/15:0cycw5/17:0cycw7/16:0) (SMP0121981, PW123289)